One subsystem of Path2Models BMID000000141607, a genome-scale metabolic model of Helicobacter pylori (strain Shi470): 10 reactions and 12 genes.
The model assigns no subsystems; reactions are grouped by the KEGG pathway of their KEGG reaction, so a group may be only a fragment of its pathway. Arrows are two-way because the pipeline did not curate directions.

reaction | equation | compartment | EC | gene rule | PMID
ATP:FMN adenylyltransferase | H(+) + ATP + flavin mononucleotide <-> diphosphate(3-) + FAD | intracellular | 2.7.7.2 | HPSH_01875 or MetaCyc_GHHZ_374_MONOMER | -
GTP 7,8-8,9-dihydrolase (diphosphate-forming) | 3 H2O + GTP <-> 2 H(+) + diphosphate(3-) + formate + 2,5-diamino-4-hydroxy-6-(5-phosphonatoribosylamino)pyrimidine(3-) | intracellular | 3.5.4.25 | HPSH_02795 or HPSH_02805 or MetaCyc_GHHZ_561_MONOMER or MetaCyc_GHHZ_563_MONOMER | -
2,5-Diamino-6-hydroxy-4-(5-phosphoribosylamino)-pyrimidine 2-aminohydrolase | H(+) + H2O + 2,5-diamino-4-hydroxy-6-(5-phosphonatoribosylamino)pyrimidine(3-) <-> NH4(+) + 5-amino-6-(5-phospho-D-ribosylamino)uracil | intracellular | 3.5.4.26 | HPSH_07725 or MetaCyc_GHHZ_1540_MONOMER | -
5-amino-6-(5-phosphoribitylamino)uracil:NADP+ 1'-oxidoreductase | H(+) + 5-amino-6-(5-phospho-D-ribosylamino)uracil + NADPH <-> 5-amino-6-(5-phospho-D-ribitylamino)uracil + NADP(+) | intracellular | 1.1.1.193 | HPSH_07725 or MetaCyc_GHHZ_1540_MONOMER | -
R07280 | 5-amino-6-(D-ribitylamino)uracil + phosphate <-> 5-amino-6-(5-phospho-D-ribitylamino)uracil + H2O | intracellular | 3.1.3.- | - | -
D-ribulose 5-phosphate formate-lyase (L-3,4-dihydroxybutan-2-one 4-phosphate-forming) | H(+) + 1-deoxy-L-glycero-tetrulose 4-phosphate + formate <-> D-ribulose 5-phosphate(2-) | intracellular | 4.1.99.12 | HPSH_02795 or MetaCyc_GHHZ_561_MONOMER | -
ATP:riboflavin 5'-phosphotransferase | H(+) + flavin mononucleotide + ADP <-> riboflavin + ATP | intracellular | 2.7.1.26 | HPSH_01875 or MetaCyc_GHHZ_374_MONOMER | -
6,7-Dimethyl-8-(1-D-ribityl)lumazine:6,7-dimethyl-8-(1-D-ribityl)lumazine 2,3-butanediyltransferase | H(+) + riboflavin + 5-amino-6-(D-ribitylamino)uracil <-> H(+) + 2 6,7-dimethyl-8-(1-D-ribityl)lumazine | intracellular | 2.5.1.9 | HPSH_08200 or MetaCyc_GHHZ_1633_MONOMER | -
5-amino-6-(D-ribitylamino)uracil butanedionetransferase | H(+) + 6,7-dimethyl-8-(1-D-ribityl)lumazine + 2 H2O + phosphate <-> H(+) + 1-deoxy-L-glycero-tetrulose 4-phosphate + 5-amino-6-(D-ribitylamino)uracil | intracellular | 2.5.1.78, 2.5.1.9 | HPSH_00010 or MetaCyc_GHHZ_2_MONOMER | -
CTP:riboflavin 5'-phosphotransferase | H(+) + CDP + flavin mononucleotide <-> riboflavin + CTP(3-) | intracellular | 2.7.1.161 | HPSH_01875 | -

Subsystem: Riboflavin metabolism